A KEGG organism pathway
Organism: Prochlorococcus sp. MIT 0801 (Prokaryotes > Bacteria > Cyanobacteriota > Prochlorococcus) (part 3 of 5)
The steps and any description are KEGG's general ones. This genome's genes are matched to them by orthology.

[Reaction sequence 40 (genes listed for only part of it)]
8. 1,4-Dihydroxy-2-naphthoate <=> 2-Carboxy-1,4-naphthoquinone. Reaction R12254. No gene is listed for this step.
9. 2-Carboxy-1,4-naphthoquinone + Phytyl diphosphate <=> 2-Phytyl-1,4-naphthoquinone. Phytyl diphosphate + 2-Carboxy-1,4-naphthoquinone <=> 2-Phytyl-1,4-naphthoquinone + Diphosphate + CO2 (R12255, EC 2.5.1.130). Catalysed by 2-carboxy-1,4-naphthoquinone phytyltransferase: EW15_0265.
10. 2-Phytyl-1,4-naphthoquinone <=> Demethylphylloquinol. 2-Phytyl-1,4-naphthoquinone + NADPH + H+ <=> Demethylphylloquinol + NADP+ (R11061, EC 1.6.5.12). Catalysed by demethylphylloquinone reductase: EW15_0164.
11. Demethylphylloquinol <=> Phylloquinol. Demethylphylloquinol + S-Adenosyl-L-methionine <=> Phylloquinol + S-Adenosyl-L-homocysteine (R04994, EC 2.1.1.329). Catalysed by demethylphylloquinol methyltransferase: EW15_0514.

[Reaction sequence 41 (genes listed for only part of it)]
1. Uroporphyrinogen III <=> Precorrin 2. Reaction R03194 (EW15_2253), as in step 1 of reaction sequence 36.
2. Precorrin 2 <=> Precorrin 3A. S-Adenosyl-L-methionine + Precorrin 2 <=> S-Adenosyl-L-homocysteine + Precorrin 3A + H+ (R03948, EC 2.1.1.130). Catalysed by precorrin-2/cobalt-factor-2 C20-methyltransferase: EW15_0455.
3. Precorrin 3A <=> Precorrin 3B. Reaction R05217. No gene is listed for this step.
4. Precorrin 3B <=> Precorrin 4. S-Adenosyl-L-methionine + Precorrin 3B <=> S-Adenosyl-L-homocysteine + Precorrin 4 (R05180, EC 2.1.1.131). Catalysed by cobalt-precorrin 5A hydrolase / cobalt-factor III methyltransferase / precorrin-3B C17-methyltransferase: EW15_2020.
5. Precorrin 4 <=> Precorrin 5. S-Adenosyl-L-methionine + Precorrin 4 <=> S-Adenosyl-L-homocysteine + Precorrin 5 (R05181, EC 2.1.1.133). Catalysed by precorrin-4/cobalt-precorrin-4 C11-methyltransferase: EW15_0554.
6. Precorrin 5 <=> Precorrin 6X. Reaction R05219. No gene is listed for this step.
7. Precorrin 6X <=> Precorrin 6Y. Precorrin 6Y + NADP+ <=> Precorrin 6X + NADPH + H+ (R05150, EC 1.3.1.54). Catalysed by precorrin-6A/cobalt-precorrin-6A reductase: EW15_0601.
8. Precorrin 6Y <=> Precorrin 8X. 2 S-Adenosyl-L-methionine + Precorrin 6Y <=> 2 S-Adenosyl-L-homocysteine + Precorrin 8X + CO2 (R05149, EC 2.1.1.132). Catalysed by precorrin-6B C5,15-methyltransferase / cobalt-precorrin-6B C5,C15-methyltransferase: EW15_1744.
9. Precorrin 8X <=> Hydrogenobyrinate (R05177, EC 5.4.99.61). Catalysed by precorrin-8X/cobalt-precorrin-8 methylmutase: EW15_2200.
10. Hydrogenobyrinate <=> Hydrogenobyrinate a,c diamide. Hydrogenobyrinate + 2 L-Glutamine + 2 ATP + 2 H2O <=> Hydrogenobyrinate a,c diamide + 2 Orthophosphate + 2 L-Glutamate + 2 ADP (R05224, EC 6.3.5.9). Catalysed by cobyrinic acid a,c-diamide synthase: EW15_1572.
11. Hydrogenobyrinate a,c diamide <=> Cob(II)yrinate a,c diamide. Hydrogenobyrinate a,c diamide + Cobalt ion + ATP + H2O <=> Cob(II)yrinate a,c diamide + Orthophosphate + ADP + H+ (R05227, EC 6.6.1.2). Catalysed by cobaltochelatase CobN: EW15_1020.

[Reaction sequence 42 (genes listed for only part of it)]
1. GTP <=> 2,5-Diamino-6-(5-phospho-D-ribosylamino)pyrimidin-4(3H)-one. GTP + 4 H2O <=> Formate + 2,5-Diamino-6-(5-phospho-D-ribosylamino)pyrimidin-4(3H)-one + 2 Orthophosphate (R00425, EC 3.5.4.25). Catalysed by 3,4-dihydroxy 2-butanone 4-phosphate synthase / GTP cyclohydrolase II: EW15_1006.
2. 2,5-Diamino-6-(5-phospho-D-ribosylamino)pyrimidin-4(3H)-one <=> 5-Amino-6-(5'-phosphoribosylamino)uracil. 2,5-Diamino-6-(5-phospho-D-ribosylamino)pyrimidin-4(3H)-one + H2O <=> 5-Amino-6-(5'-phosphoribosylamino)uracil + Ammonia (R03459, EC 3.5.4.26). Catalysed by diaminohydroxyphosphoribosylaminopyrimidine deaminase / 5-amino-6-(5-phosphoribosylamino)uracil reductase: EW15_1741.
3. 5-Amino-6-(5'-phosphoribosylamino)uracil <=> 5-Amino-6-(5'-phospho-D-ribitylamino)uracil. 5-Amino-6-(5'-phospho-D-ribitylamino)uracil + NADP+ <=> 5-Amino-6-(5'-phosphoribosylamino)uracil + NADPH + H+ (R03458, EC 1.1.1.193). Catalysed by diaminohydroxyphosphoribosylaminopyrimidine deaminase / 5-amino-6-(5-phosphoribosylamino)uracil reductase: EW15_1741.
4. 5-Amino-6-(5'-phospho-D-ribitylamino)uracil <=> 5-Amino-6-(1-D-ribitylamino)uracil. Reaction R07280. No gene is listed for this step.
5. New starting compound: D-Ribulose 5-phosphate <=> L-3,4-Dihydroxybutan-2-one 4-phosphate. D-Ribulose 5-phosphate <=> L-3,4-Dihydroxybutan-2-one 4-phosphate + Formate (R07281, EC 4.1.99.12). Catalysed by 3,4-dihydroxy 2-butanone 4-phosphate synthase / GTP cyclohydrolase II: EW15_1006.
6. 5-Amino-6-(1-D-ribitylamino)uracil + L-3,4-Dihydroxybutan-2-one 4-phosphate <=> 6,7-Dimethyl-8-(D-ribityl)lumazine. 5-Amino-6-(1-D-ribitylamino)uracil + L-3,4-Dihydroxybutan-2-one 4-phosphate <=> 6,7-Dimethyl-8-(D-ribityl)lumazine + 2 H2O + Orthophosphate (R04457, EC 2.5.1.78). Catalysed by 6,7-dimethyl-8-ribityllumazine synthase: EW15_2196.
7. 6,7-Dimethyl-8-(D-ribityl)lumazine <=> Riboflavin. 2 6,7-Dimethyl-8-(D-ribityl)lumazine <=> Riboflavin + 5-Amino-6-(1-D-ribitylamino)uracil (R00066, EC 2.5.1.9). Catalysed by riboflavin synthase: EW15_0525.
8. Riboflavin <=> FMN. ATP + Riboflavin <=> ADP + FMN (R00549, EC 2.7.1.26). Catalysed by riboflavin kinase / FMN adenylyltransferase: EW15_1749.
9. FMN <=> FAD. ATP + FMN <=> Diphosphate + FAD (R00161, EC 2.7.7.2). Catalysed by riboflavin kinase / FMN adenylyltransferase: EW15_1749.

[Reaction sequence 43 (genes listed for only part of it)]
1. L-Aspartate <=> 4-Phospho-L-aspartate. Reaction R00480 (EW15_2202), as in step 1 of reaction sequence 9.
2. 4-Phospho-L-aspartate <=> L-Aspartate 4-semialdehyde. Reaction R02291 (EW15_2208), as in step 2 of reaction sequence 9.
3. L-Aspartate 4-semialdehyde <=> L-Homoserine. Reaction R01773 (EW15_1598), as in step 3 of reaction sequence 13. Alternatively: Reaction R01775 (EW15_1598), as in step 3 of reaction sequence 13.
4. L-Homoserine <=> O-Succinyl-L-homoserine. Succinyl-CoA + L-Homoserine <=> CoA + O-Succinyl-L-homoserine (R01777, EC 2.3.1.46). Catalysed by homoserine O-succinyltransferase/O-acetyltransferase: EW15_0750.
5. O-Succinyl-L-homoserine <=> L-Cystathionine. O-Succinyl-L-homoserine + L-Cysteine <=> L-Cystathionine + Succinate (R03260, EC 2.5.1.48). Catalysed by cystathionine gamma-synthase: EW15_0473.
6. From the product of step 3: L-Homoserine <=> O-Phospho-L-homoserine. Reaction R01771 (EW15_0692), as in step 4 of reaction sequence 13.
7. O-Phospho-L-homoserine <=> L-Cystathionine. Reaction R13363. No gene is listed for this step.
8. L-Cystathionine <=> L-Homocysteine. Reaction R01286. No gene is listed for this step.
9. L-Homocysteine <=> L-Methionine. 5-Methyltetrahydrofolate + L-Homocysteine <=> Tetrahydrofolate + L-Methionine (R00946, EC 2.1.1.13). Catalysed by 5-methyltetrahydrofolate--homocysteine methyltransferase: EW15_1022.

[Reaction sequence 44 (genes listed for only part of it)]
1. Cob(II)yrinate a,c diamide <=> Adenosyl cobyrinate a,c diamide. 2 ATP + 2 Cob(II)yrinate a,c diamide + [Reduced NADPH---hemoprotein reductase] <=> 2 Triphosphate + 2 Adenosyl cobyrinate a,c diamide + [Oxidized NADPH---hemoprotein reductase] (R12184, EC 2.5.1.17). Catalysed by cob(I)alamin adenosyltransferase: EW15_0338; cob(I)alamin adenosyltransferase: EW15_0621, EW15_2089.
2. Adenosyl cobyrinate a,c diamide <=> Adenosyl cobyrinate hexaamide. Adenosyl cobyrinate a,c diamide + 4 L-Glutamine + 4 ATP + 4 H2O <=> Adenosyl cobyrinate hexaamide + 4 L-Glutamate + 4 Orthophosphate + 4 ADP (R05225, EC 6.3.5.10). Catalysed by adenosylcobyric acid synthase: EW15_1671.
3. Adenosyl cobyrinate hexaamide <=> Adenosyl cobinamide. ATP + Adenosyl cobyrinate hexaamide + (R)-1-Aminopropan-2-ol <=> ADP + Orthophosphate + Adenosyl cobinamide (R07302, EC 6.3.1.10). Catalysed by adenosylcobinamide-phosphate synthase: EW15_1794.
4. Adenosyl cobinamide <=> Adenosyl cobinamide phosphate. Adenosyl cobinamide + ATP <=> Adenosyl cobinamide phosphate + ADP (R05221, EC 2.7.1.156). Catalysed by adenosylcobinamide kinase / adenosylcobinamide-phosphate guanylyltransferase: EW15_1035. Alternatively: Adenosyl cobinamide + GTP <=> Adenosyl cobinamide phosphate + GDP (R06558, EC 2.7.1.156). Catalysed by adenosylcobinamide kinase / adenosylcobinamide-phosphate guanylyltransferase: EW15_1035.
- Alternative to steps 3-4: Adenosyl cobyrinate hexaamide <=> Adenosyl cobinamide phosphate. Adenosyl cobyrinate hexaamide + D-1-Aminopropan-2-ol O-phosphate + ATP <=> Adenosyl cobinamide phosphate + ADP + Orthophosphate (R06529, EC 6.3.1.10). Catalysed by adenosylcobinamide-phosphate synthase: EW15_1794.
5. Adenosyl cobinamide phosphate <=> Adenosine-GDP-cobinamide. Adenosyl cobinamide phosphate + GTP <=> Adenosine-GDP-cobinamide + Diphosphate (R05222, EC 2.7.7.62). Catalysed by adenosylcobinamide kinase / adenosylcobinamide-phosphate guanylyltransferase: EW15_1035.
6. New starting compound: Dimethylbenzimidazole <=> N1-(5-Phospho-alpha-D-ribosyl)-5,6-dimethylbenzimidazole. Reaction R04148. No gene is listed for this step.
7. N1-(5-Phospho-alpha-D-ribosyl)-5,6-dimethylbenzimidazole <=> alpha-Ribazole. Reaction R04594. No gene is listed for this step.
8. Adenosine-GDP-cobinamide + alpha-Ribazole <=> Cobamide coenzyme. Cobamide coenzyme + GMP <=> Adenosine-GDP-cobinamide + alpha-Ribazole (R05223, EC 2.7.8.26). Catalysed by adenosylcobinamide-GDP ribazoletransferase: EW15_0364.

[Reaction sequence 45 (genes listed for only part of it)]
1. D-Glyceraldehyde 3-phosphate + Pyruvate <=> 1-Deoxy-D-xylulose 5-phosphate. Pyruvate + D-Glyceraldehyde 3-phosphate <=> 1-Deoxy-D-xylulose 5-phosphate + CO2 (R05636, EC 2.2.1.7). Catalysed by 1-deoxy-D-xylulose-5-phosphate synthase: EW15_0988.
2. 1-Deoxy-D-xylulose 5-phosphate <=> 2-C-Methyl-D-erythritol 4-phosphate. 2-C-Methyl-D-erythritol 4-phosphate + NADP+ <=> 1-Deoxy-D-xylulose 5-phosphate + NADPH + H+ (R05688, EC 1.1.1.267). Catalysed by 1-deoxy-D-xylulose-5-phosphate reductoisomerase: EW15_1651.
3. 2-C-Methyl-D-erythritol 4-phosphate <=> 4-(Cytidine 5'-diphospho)-2-C-methyl-D-erythritol. 2-C-Methyl-D-erythritol 4-phosphate + CTP <=> 4-(Cytidine 5'-diphospho)-2-C-methyl-D-erythritol + Diphosphate (R05633, EC 2.7.7.60). Catalysed by 2-C-methyl-D-erythritol 4-phosphate cytidylyltransferase: EW15_0549.
4. 4-(Cytidine 5'-diphospho)-2-C-methyl-D-erythritol <=> 2-Phospho-4-(cytidine 5'-diphospho)-2-C-methyl-D-erythritol. 4-(Cytidine 5'-diphospho)-2-C-methyl-D-erythritol + ATP <=> 2-Phospho-4-(cytidine 5'-diphospho)-2-C-methyl-D-erythritol + ADP (R05634, EC 2.7.1.148). Catalysed by 4-diphosphocytidyl-2-C-methyl-D-erythritol kinase: EW15_0967.
5. 2-Phospho-4-(cytidine 5'-diphospho)-2-C-methyl-D-erythritol <=> 2-C-Methyl-D-erythritol 2,4-cyclodiphosphate. 2-Phospho-4-(cytidine 5'-diphospho)-2-C-methyl-D-erythritol <=> 2-C-Methyl-D-erythritol 2,4-cyclodiphosphate + CMP (R05637, EC 4.6.1.12). Catalysed by 2-C-methyl-D-erythritol 2,4-cyclodiphosphate synthase: EW15_1758.
6. 2-C-Methyl-D-erythritol 2,4-cyclodiphosphate <=> 1-Hydroxy-2-methyl-2-butenyl 4-diphosphate. 2-C-Methyl-D-erythritol 2,4-cyclodiphosphate + 2 Reduced ferredoxin <=> 1-Hydroxy-2-methyl-2-butenyl 4-diphosphate + H2O + 2 Oxidized ferredoxin (R08689, EC 1.17.7.1). Catalysed by (E)-4-hydroxy-3-methylbut-2-enyl-diphosphate synthase: EW15_0778. Alternatively: 1-Hydroxy-2-methyl-2-butenyl 4-diphosphate + H2O + Oxidized flavodoxin <=> 2-C-Methyl-D-erythritol 2,4-cyclodiphosphate + Reduced flavodoxin (R10859, EC 1.17.7.3). Catalysed by (E)-4-hydroxy-3-methylbut-2-enyl-diphosphate synthase: EW15_0778.
7. 1-Hydroxy-2-methyl-2-butenyl 4-diphosphate <=> Isopentenyl diphosphate. 1-Hydroxy-2-methyl-2-butenyl 4-diphosphate + 2 Reduced ferredoxin + 2 H+ <=> Isopentenyl diphosphate + 2 Oxidized ferredoxin + H2O (R05884, EC 1.17.7.4). Catalysed by 4-hydroxy-3-methylbut-2-en-1-yl diphosphate reductase: EW15_0357.
8. Isopentenyl diphosphate <=> Dimethylallyl diphosphate. Reaction R01123. No gene is listed for this step.

[Reaction sequence 46 (genes listed for only part of it)]
1. D-Ribulose 1,5-bisphosphate <=> 2-Phosphoglycolate + 3-Phospho-D-glycerate. D-Ribulose 1,5-bisphosphate + Oxygen <=> 3-Phospho-D-glycerate + 2-Phosphoglycolate (R03140, EC 4.1.1.39). Catalysed by ribulose-bisphosphate carboxylase large chain: EW15_0646; ribulose-bisphosphate carboxylase small chain: EW15_0647.
2. 2-Phosphoglycolate <=> Glycolate. 2-Phosphoglycolate + H2O <=> Glycolate + Orthophosphate (R01334, EC 3.1.3.18). Catalysed by phosphoglycolate phosphatase: EW15_0416.
3. Glycolate + Oxygen <=> Glyoxylate + Hydrogen peroxide. Reaction R00475. No gene is listed for this step.
4. Hydrogen peroxide => Oxygen. Reaction R00009. No gene is listed for this step.
5. From the product of step 3: Glyoxylate + L-Glutamate <=> 2-Oxoglutarate + Glycine. Glycine + 2-Oxoglutarate <=> Glyoxylate + L-Glutamate (R00372, EC 2.6.1.44). Catalysed by alanine-glyoxylate transaminase / serine-glyoxylate transaminase / serine-pyruvate transaminase: EW15_0824.
- Alternative to step 5: Glyoxylate <=> Glycine. L-Alanine + Glyoxylate <=> Pyruvate + Glycine (R00369, EC 2.6.1.44). Catalysed by alanine-glyoxylate transaminase / serine-glyoxylate transaminase / serine-pyruvate transaminase: EW15_0824.
6. Glycine <=> L-Serine. 5,10-Methylenetetrahydrofolate + Glycine + H2O <=> Tetrahydrofolate + L-Serine (R00945, EC 2.1.2.1). Catalysed by glycine hydroxymethyltransferase: EW15_0351.
7. L-Serine + Glyoxylate <=> Hydroxypyruvate + Glycine (R00588, EC 2.6.1.45). Catalysed by alanine-glyoxylate transaminase / serine-glyoxylate transaminase / serine-pyruvate transaminase: EW15_0824.
8. Hydroxypyruvate <=> D-Glycerate. Reaction R01388 or R01392. No gene is listed for this step.
9. D-Glycerate <=> 3-Phospho-D-glycerate. ATP + D-Glycerate <=> ADP + 3-Phospho-D-glycerate (R01514, EC 2.7.1.31). Catalysed by D-glycerate 3-kinase: EW15_0933.
10. From the product of step 7: Glycine <=> Ammonia. Reaction R01221 (EW15_2223, EW15_1775, EW15_2246, EW15_2224), as in step 4 of reaction sequence 23.

[Reaction sequence 47 (genes listed for only part of it)]
1. Phosphoenolpyruvate + D-Erythrose 4-phosphate <=> 2-Dehydro-3-deoxy-D-arabino-heptonate 7-phosphate. Phosphoenolpyruvate + D-Erythrose 4-phosphate + H2O <=> 2-Dehydro-3-deoxy-D-arabino-heptonate 7-phosphate + Orthophosphate (R01826, EC 2.5.1.54). Catalysed by 3-deoxy-7-phosphoheptulonate synthase: EW15_2266.
2. 2-Dehydro-3-deoxy-D-arabino-heptonate 7-phosphate <=> 3-Dehydroquinate. 2-Dehydro-3-deoxy-D-arabino-heptonate 7-phosphate <=> 3-Dehydroquinate + Orthophosphate (R03083, EC 4.2.3.4). Catalysed by 3-dehydroquinate synthase: EW15_0785.
3. 3-Dehydroquinate <=> 3-Dehydroshikimate. 3-Dehydroquinate <=> 3-Dehydroshikimate + H2O (R03084, EC 4.2.1.10). Catalysed by 3-dehydroquinate dehydratase II: EW15_0453.
4. 3-Dehydroshikimate <=> Shikimate. Reaction R02413. No gene is listed for this step.
5. Shikimate <=> Shikimate 3-phosphate. ATP + Shikimate <=> ADP + Shikimate 3-phosphate (R02412, EC 2.7.1.71). Catalysed by shikimate kinase: EW15_0195.
6. Shikimate 3-phosphate <=> 5-O-(1-Carboxyvinyl)-3-phosphoshikimate. Phosphoenolpyruvate + Shikimate 3-phosphate <=> Orthophosphate + 5-O-(1-Carboxyvinyl)-3-phosphoshikimate (R03460, EC 2.5.1.19). Catalysed by 3-phosphoshikimate 1-carboxyvinyltransferase: EW15_0711.
7. 5-O-(1-Carboxyvinyl)-3-phosphoshikimate <=> Chorismate. 5-O-(1-Carboxyvinyl)-3-phosphoshikimate <=> Chorismate + Orthophosphate (R01714, EC 4.2.3.5). Catalysed by chorismate synthase: EW15_0317.

[Reaction sequence 48]
1. Chorismate <=> Anthranilate. Chorismate + Ammonia <=> Anthranilate + Pyruvate + H2O (R00985, EC 4.1.3.27). Catalysed by anthranilate synthase component I: EW15_2096. Alternatively: Chorismate + L-Glutamine <=> Anthranilate + Pyruvate + L-Glutamate (R00986, EC 4.1.3.27). Catalysed by anthranilate synthase component I: EW15_2096.
2. Anthranilate <=> N-(5-Phospho-D-ribosyl)anthranilate. N-(5-Phospho-D-ribosyl)anthranilate + Diphosphate <=> Anthranilate + 5-Phospho-alpha-D-ribose 1-diphosphate (R01073, EC 2.4.2.18). Catalysed by anthranilate phosphoribosyltransferase: EW15_0944.
3. N-(5-Phospho-D-ribosyl)anthranilate <=> 1-(2-Carboxyphenylamino)-1-deoxy-D-ribulose 5-phosphate (R03509, EC 5.3.1.24). Catalysed by phosphoribosylanthranilate isomerase: EW15_0633.
4. 1-(2-Carboxyphenylamino)-1-deoxy-D-ribulose 5-phosphate <=> Indoleglycerol phosphate. 1-(2-Carboxyphenylamino)-1-deoxy-D-ribulose 5-phosphate <=> Indoleglycerol phosphate + CO2 + H2O (R03508, EC 4.1.1.48). Catalysed by indole-3-glycerol phosphate synthase: EW15_1774.
5. Indoleglycerol phosphate <=> L-Tryptophan. L-Serine + Indoleglycerol phosphate <=> L-Tryptophan + D-Glyceraldehyde 3-phosphate + H2O (R02722, EC 4.2.1.20). Catalysed by tryptophan synthase alpha chain: EW15_0669; tryptophan synthase beta chain: EW15_0252.

[Reaction sequence 49]
1. L-Glutamine <=> Carbamoyl phosphate. 2 ATP + L-Glutamine + HCO3- + H2O <=> 2 ADP + Orthophosphate + L-Glutamate + Carbamoyl phosphate (R00575, EC 6.3.5.5). Catalysed by carbamoyl-phosphate synthase large subunit: EW15_0909; carbamoyl-phosphate synthase small subunit: EW15_0945.
2. Carbamoyl phosphate <=> N-Carbamoyl-L-aspartate. Carbamoyl phosphate + L-Aspartate <=> Orthophosphate + N-Carbamoyl-L-aspartate (R01397, EC 2.1.3.2). Catalysed by aspartate carbamoyltransferase catalytic subunit: EW15_0325.
3. N-Carbamoyl-L-aspartate <=> (S)-Dihydroorotate. (S)-Dihydroorotate + H2O <=> N-Carbamoyl-L-aspartate (R01993, EC 3.5.2.3). Catalysed by dihydroorotase: EW15_0666.
4. (S)-Dihydroorotate <=> Orotate. (S)-Dihydroorotate + Quinone <=> Orotate + Hydroquinone (R01868, EC 1.3.5.2). Catalysed by dihydroorotate dehydrogenase: EW15_0288.
5. Orotate + 5-Phospho-alpha-D-ribose 1-diphosphate <=> Orotidine 5'-phosphate. Orotidine 5'-phosphate + Diphosphate <=> Orotate + 5-Phospho-alpha-D-ribose 1-diphosphate (R01870, EC 2.4.2.10). Catalysed by orotate phosphoribosyltransferase: EW15_0368.
6. Orotidine 5'-phosphate <=> UMP. Orotidine 5'-phosphate <=> UMP + CO2 (R00965, EC 4.1.1.23). Catalysed by orotidine-5'-phosphate decarboxylase: EW15_1812.

[Reaction sequence 50 (genes listed for only part of it)]
1. D-Fructose 6-phosphate <=> D-Glucosamine 6-phosphate. L-Glutamine + D-Fructose 6-phosphate <=> L-Glutamate + D-Glucosamine 6-phosphate (R00768, EC 2.6.1.16). Catalysed by glutamine---fructose-6-phosphate transaminase (isomerizing): EW15_2129.
2. D-Glucosamine 6-phosphate <=> alpha-D-Glucosamine 1-phosphate. Reaction R02060. No gene is listed for this step.
3. alpha-D-Glucosamine 1-phosphate <=> N-Acetyl-alpha-D-glucosamine 1-phosphate. Acetyl-CoA + alpha-D-Glucosamine 1-phosphate <=> CoA + N-Acetyl-alpha-D-glucosamine 1-phosphate (R05332, EC 2.3.1.157). Catalysed by bifunctional UDP-N-acetylglucosamine pyrophosphorylase / glucosamine-1-phosphate N-acetyltransferase: EW15_0709.
4. N-Acetyl-alpha-D-glucosamine 1-phosphate <=> UDP-N-acetyl-alpha-D-glucosamine. UTP + N-Acetyl-alpha-D-glucosamine 1-phosphate <=> Diphosphate + UDP-N-acetyl-alpha-D-glucosamine (R00416, EC 2.7.7.23). Catalysed by bifunctional UDP-N-acetylglucosamine pyrophosphorylase / glucosamine-1-phosphate N-acetyltransferase: EW15_0709.
5. UDP-N-acetyl-alpha-D-glucosamine <=> UDP-N-acetyl-3-(1-carboxyvinyl)-D-glucosamine. Phosphoenolpyruvate + UDP-N-acetyl-alpha-D-glucosamine <=> UDP-N-acetyl-3-(1-carboxyvinyl)-D-glucosamine + Orthophosphate (R00660, EC 2.5.1.7). Catalysed by UDP-N-acetylglucosamine 1-carboxyvinyltransferase: EW15_1778.
6. UDP-N-acetyl-3-(1-carboxyvinyl)-D-glucosamine <=> UDP-N-acetylmuramate. UDP-N-acetylmuramate + NAD+ <=> UDP-N-acetyl-3-(1-carboxyvinyl)-D-glucosamine + NADH + H+ (R03191, EC 1.3.1.98). Catalysed by UDP-N-acetylmuramate dehydrogenase: EW15_0022. Alternatively: UDP-N-acetylmuramate + NADP+ <=> UDP-N-acetyl-3-(1-carboxyvinyl)-D-glucosamine + NADPH + H+ (R03192, EC 1.3.1.98). Catalysed by UDP-N-acetylmuramate dehydrogenase: EW15_0022.

[Reaction sequence 51 (genes listed for only part of it)]
1. Sulfur-carrier protein <=> Adenylyl-[sulfur-carrier protein]. Reaction R07459. No gene is listed for this step.
2. Adenylyl-[sulfur-carrier protein] <=> Thiocarboxy-[sulfur-carrier protein]. Reaction R07461. No gene is listed for this step.
3. New starting compound: Glycine <=> Iminoglycine. Glycine + Oxygen <=> Iminoglycine + Hydrogen peroxide (R07463, EC 1.4.3.19). Catalysed by glycine oxidase: EW15_0064.
4. 1-Deoxy-D-xylulose 5-phosphate + Iminoglycine + Thiocarboxy-[sulfur-carrier protein] <=> 2-[(2R,5Z)-2-Carboxy-4-methylthiazol-5(2H)-ylidene]ethyl phosphate. 1-Deoxy-D-xylulose 5-phosphate + Iminoglycine + Thiocarboxy-[sulfur-carrier protein] <=> 2-[(2R,5Z)-2-Carboxy-4-methylthiazol-5(2H)-ylidene]ethyl phosphate + Sulfur-carrier protein + 2 H2O (R10247, EC 2.8.1.10). Catalysed by thiazole synthase: EW15_2218.
5. 2-[(2R,5Z)-2-Carboxy-4-methylthiazol-5(2H)-ylidene]ethyl phosphate <=> 2-(2-Carboxy-4-methylthiazol-5-yl)ethyl phosphate. Reaction R09977. No gene is listed for this step.
6. New starting compound: Aminoimidazole ribotide <=> 4-Amino-2-methyl-5-(phosphooxymethyl)pyrimidine. Aminoimidazole ribotide + S-Adenosyl-L-methionine <=> 4-Amino-2-methyl-5-(phosphooxymethyl)pyrimidine + 5'-Deoxyadenosine + L-Methionine + Formate + CO (R03472, EC 4.1.99.17). Catalysed by phosphomethylpyrimidine synthase: EW15_2134.
7. 4-Amino-2-methyl-5-(phosphooxymethyl)pyrimidine <=> 4-Amino-5-hydroxymethyl-2-methylpyrimidine diphosphate. Reaction R04509. No gene is listed for this step.
8. 4-Amino-5-hydroxymethyl-2-methylpyrimidine diphosphate + 2-(2-Carboxy-4-methylthiazol-5-yl)ethyl phosphate <=> Thiamin monophosphate. 4-Amino-5-hydroxymethyl-2-methylpyrimidine diphosphate + 2-(2-Carboxy-4-methylthiazol-5-yl)ethyl phosphate <=> Thiamin monophosphate + Diphosphate + CO2 (R10712, EC 2.5.1.3). Catalysed by thiamine-phosphate pyrophosphorylase: EW15_1751.
9. Thiamin monophosphate <=> Thiamin diphosphate. ATP + Thiamin monophosphate <=> ADP + Thiamin diphosphate (R00617, EC 2.7.4.16). Catalysed by thiamine-monophosphate kinase: EW15_0025.

[Reaction sequence 52 (genes listed for only part of it)]
1. ADP <=> dADP. Reaction R02017. No gene is listed for this step.
2. dADP <=> dATP. ATP + dADP <=> ADP + dATP (R01137, EC 2.7.4.6). Catalysed by nucleoside-diphosphate kinase: EW15_0063.
3. New starting compound: GDP <=> dGDP. Reaction R02019. No gene is listed for this step.
4. dGDP <=> dGTP. ATP + dGDP <=> ADP + dGTP (R01857, EC 2.7.4.6). Catalysed by nucleoside-diphosphate kinase: EW15_0063.
5. New starting compound: CDP <=> dCDP. Reaction R02024. No gene is listed for this step.
6. dCDP <=> dCTP. ATP + dCDP <=> ADP + dCTP (R02326, EC 2.7.4.6). Catalysed by nucleoside-diphosphate kinase: EW15_0063.
7. New starting compound: UDP <=> dUDP. Reaction R02018. No gene is listed for this step.
8. dUDP <=> dUTP. ATP + dUDP <=> ADP + dUTP (R02331, EC 2.7.4.6). Catalysed by nucleoside-diphosphate kinase: EW15_0063.

[Reaction sequence 53 (genes listed for only part of it)]
1. UDP <=> dUDP. Reaction R02018. No gene is listed for this step.
2. dUDP <=> dUTP. Reaction R02331 (EW15_0063), as in step 8 of reaction sequence 52.
3. dUTP <=> dUMP. Reaction R02100. No gene is listed for this step.
4. dUMP <=> dTMP. 5,10-Methylenetetrahydrofolate + dUMP + NADPH + H+ <=> Tetrahydrofolate + dTMP + NADP+ (R06613, EC 2.1.1.148). Catalysed by thymidylate synthase (FAD): EW15_0336.
5. dTMP <=> dTDP. ATP + dTMP <=> ADP + dTDP (R02094, EC 2.7.4.9). Catalysed by dTMP kinase: EW15_0217.
6. dTDP <=> dTTP. ATP + dTDP <=> ADP + dTTP (R02093, EC 2.7.4.6). Catalysed by nucleoside-diphosphate kinase: EW15_0063.

[Reaction sequence 54]
1. Chorismate <=> Prephenate (R01715, EC 5.4.99.5). Catalysed by chorismate mutase: EW15_1710.
2. Prephenate <=> Phenylpyruvate. Prephenate <=> Phenylpyruvate + H2O + CO2 (R01373, EC 4.2.1.51). Catalysed by prephenate dehydratase: EW15_2009.
3. Phenylpyruvate <=> L-Phenylalanine. L-Phenylalanine + 2-Oxoglutarate <=> Phenylpyruvate + L-Glutamate (R00694, EC 2.6.1.1, 2.6.1.9). Catalysed by aspartate aminotransferase: EW15_0775; histidinol-phosphate aminotransferase: EW15_0275.

[Reaction sequence 55]
1. Dimethylallyl diphosphate + Isopentenyl diphosphate <=> Geranyl diphosphate. Dimethylallyl diphosphate + Isopentenyl diphosphate <=> Diphosphate + Geranyl diphosphate (R01658, EC 2.5.1.1). Catalysed by geranylgeranyl diphosphate synthase, type II: EW15_1575.
2. Geranyl diphosphate + Isopentenyl diphosphate <=> trans,trans-Farnesyl diphosphate. Geranyl diphosphate + Isopentenyl diphosphate <=> Diphosphate + trans,trans-Farnesyl diphosphate (R02003, EC 2.5.1.10). Catalysed by geranylgeranyl diphosphate synthase, type II: EW15_1575.
3. trans,trans-Farnesyl diphosphate + Isopentenyl diphosphate <=> Geranylgeranyl diphosphate. trans,trans-Farnesyl diphosphate + Isopentenyl diphosphate <=> Diphosphate + Geranylgeranyl diphosphate (R02061, EC 2.5.1.29). Catalysed by geranylgeranyl diphosphate synthase, type II: EW15_1575.

[Reaction sequence 56 (genes listed for only part of it)]
1. Tetrahydrofolate <=> 5,10-Methylenetetrahydrofolate. Reaction R00945 (EW15_0351), as in step 6 of reaction sequence 46.
2. 5,10-Methylenetetrahydrofolate <=> 5,10-Methenyltetrahydrofolate. 5,10-Methylenetetrahydrofolate + NADP+ <=> 5,10-Methenyltetrahydrofolate + NADPH (R01220, EC 1.5.1.5). Catalysed by methylenetetrahydrofolate dehydrogenase (NADP+) / methenyltetrahydrofolate cyclohydrolase: EW15_1576.
3. 5,10-Methenyltetrahydrofolate <=> 10-Formyltetrahydrofolate. 5,10-Methenyltetrahydrofolate + H2O <=> 10-Formyltetrahydrofolate + H+ (R01655, EC 3.5.4.9). Catalysed by methylenetetrahydrofolate dehydrogenase (NADP+) / methenyltetrahydrofolate cyclohydrolase: EW15_1576.
4. 10-Formyltetrahydrofolate <=> Tetrahydrofolate. Reaction R00943. No gene is listed for this step.

[Reaction sequence 57 (genes listed for only part of it)]
1. Pyruvate <=> (R)-2-Methylmalate. Reaction R07399. No gene is listed for this step.
2. (R)-2-Methylmalate <=> 2-Methylmaleate. (R)-2-Methylmalate <=> 2-Methylmaleate + H2O (R03896, EC 4.2.1.35). Catalysed by 3-isopropylmalate/(R)-2-methylmalate dehydratase large subunit: EW15_0349; 3-isopropylmalate/(R)-2-methylmalate dehydratase small subunit: EW15_0348.
3. 2-Methylmaleate <=> D-erythro-3-Methylmalate. 2-Methylmaleate + H2O <=> D-erythro-3-Methylmalate (R03898, EC 4.2.1.35). Catalysed by 3-isopropylmalate/(R)-2-methylmalate dehydratase large subunit: EW15_0349; 3-isopropylmalate/(R)-2-methylmalate dehydratase small subunit: EW15_0348.
4. D-erythro-3-Methylmalate <=> 2-Oxobutanoate. 2-Oxobutanoate + CO2 + NADH + H+ <=> D-erythro-3-Methylmalate + NAD+ (R00994, EC 1.1.1.85). Catalysed by 3-isopropylmalate dehydrogenase: EW15_0877.

[Reaction sequence 58 (genes listed for only part of it)]
1. D-Fructose 6-phosphate <=> D-Mannose 6-phosphate. Reaction R00772. No gene is listed for this step.
2. D-Mannose 6-phosphate <=> D-Mannose 1-phosphate. Reaction R01818. No gene is listed for this step.
3. D-Mannose 1-phosphate <=> GDP-mannose. GTP + D-Mannose 1-phosphate <=> Diphosphate + GDP-mannose (R00885, EC 2.7.7.13). Catalysed by mannose-1-phosphate guanylyltransferase: EW15_2128.
4. GDP-mannose <=> GDP-4-dehydro-6-deoxy-D-mannose. GDP-mannose <=> GDP-4-dehydro-6-deoxy-D-mannose + H2O (R00888, EC 4.2.1.47). Catalysed by GDPmannose 4,6-dehydratase: EW15_2167, EW15_2186.
5. GDP-4-dehydro-6-deoxy-D-mannose <=> GDP-4-amino-4,6-dideoxy-alpha-D-mannose. GDP-4-amino-4,6-dideoxy-alpha-D-mannose + 2-Oxoglutarate <=> GDP-4-dehydro-6-deoxy-D-mannose + L-Glutamate (R10460, EC 2.6.1.102). Catalysed by perosamine synthetase: EW15_2178.

[Reaction sequence 59 (genes listed for only part of it)]
1. L-Methionine <=> S-Adenosyl-L-methionine. Orthophosphate + Diphosphate + S-Adenosyl-L-methionine <=> ATP + L-Methionine + H2O (R00177, EC 2.5.1.6). Catalysed by S-adenosylmethionine synthetase: EW15_0415.
2. S-Adenosyl-L-methionine <=> S-Adenosyl-L-homocysteine. Reaction R04858. No gene is listed for this step.
3. S-Adenosyl-L-homocysteine <=> L-Homocysteine. S-Adenosyl-L-homocysteine + H2O <=> Adenosine + L-Homocysteine (R00192, EC 3.13.2.1). Catalysed by adenosylhomocysteinase: EW15_2148.
4. L-Serine + L-Homocysteine <=> L-Cystathionine. Reaction R01290. No gene is listed for this step.

[Reaction sequence 60 (genes listed for only part of it)]
1. Triacylglycerol <=> 1,2-Diacyl-sn-glycerol. Triacylglycerol + H2O <=> 1,2-Diacyl-sn-glycerol + Fatty acid (R02250, EC 3.1.1.3). Catalysed by triacylglycerol lipase: EW15_0689.
2. 1,2-Diacyl-sn-glycerol <=> 1-Acylglycerol. 1,2-Diacyl-sn-glycerol + H2O <=> 1-Acylglycerol + Fatty acid (R02687, EC 3.1.1.3). Catalysed by triacylglycerol lipase: EW15_0689.
3. 1-Acylglycerol <=> Glycerol. Reaction R01351. No gene is listed for this step.

[Reaction sequence 61]
1. Starch <=> D-Glucose 1-phosphate. Starch + Orthophosphate <=> Amylose + D-Glucose 1-phosphate (R02111, EC 2.4.1.1). Catalysed by glycogen phosphorylase: EW15_2122; 4-alpha-glucanotransferase: EW15_1562.
2. D-Glucose 1-phosphate <=> D-Glucose 6-phosphate (R08639, EC 5.4.2.2). Catalysed by phosphoglucomutase: EW15_0158.

[Reaction sequence 62 (genes listed for only part of it)]
1. D-Glucose 1-phosphate <=> CDP-glucose. CTP + D-Glucose 1-phosphate <=> Diphosphate + CDP-glucose (R00956, EC 2.7.7.33). Catalysed by glucose-1-phosphate cytidylyltransferase: EW15_2182.
2. CDP-glucose <=> CDP-4-dehydro-6-deoxy-D-glucose. CDP-glucose <=> CDP-4-dehydro-6-deoxy-D-glucose + H2O (R02426, EC 4.2.1.45). Catalysed by CDP-glucose 4,6-dehydratase: EW15_2181.
3. CDP-4-dehydro-6-deoxy-D-glucose <=> CDP-4-dehydro-3,6-dideoxy-D-glucose. Reaction R03391 or R03392. No gene is listed for this step.
4. CDP-4-dehydro-3,6-dideoxy-D-glucose <=> CDP-abequose. Reaction R08711. No gene is listed for this step.

[Further reactions]
- Phosphoenolpyruvate <=> Oxaloacetate. Orthophosphate + Oxaloacetate <=> H2O + Phosphoenolpyruvate + CO2 (R00345, EC 4.1.1.31). Catalysed by phosphoenolpyruvate carboxylase: EW15_2094.
- 5'-Methylthioadenosine <=> S-Methyl-5-thio-D-ribose 1-phosphate. 5'-Methylthioadenosine + Orthophosphate <=> Adenine + S-Methyl-5-thio-D-ribose 1-phosphate (R01402, EC 2.4.2.28). Catalysed by 5'-methylthioadenosine phosphorylase: EW15_0393.
- 2-Methyl-6-phytylquinol <=> 2,3-Dimethyl-5-phytylquinol. 2-Methyl-6-phytylquinol + S-Adenosyl-L-methionine <=> 2,3-Dimethyl-5-phytylquinol + S-Adenosyl-L-homocysteine (R07501, EC 2.1.1.295). Catalysed by MPBQ/MSBQ methyltransferase: EW15_2010.
- 6-Geranylgeranyl-2-methylbenzene-1,4-diol <=> 6-Geranylgeranyl-2,3-dimethylbenzene-1,4-diol. S-Adenosyl-L-methionine + 6-Geranylgeranyl-2-methylbenzene-1,4-diol <=> S-Adenosyl-L-homocysteine + 6-Geranylgeranyl-2,3-dimethylbenzene-1,4-diol (R10710, EC 2.1.1.295). Catalysed by MPBQ/MSBQ methyltransferase: EW15_2010.
- trans-Anhydromevalonate 5-phosphate <=> Isopentenyl phosphate. trans-Anhydromevalonate 5-phosphate <=> Isopentenyl phosphate + CO2 (R12895, EC 4.1.1.126). Catalysed by flavin prenyltransferase: EW15_1059.
- UDP-N-acetyl-alpha-D-glucosamine <=> UDP-3-O-(3-hydroxytetradecanoyl)-N-acetylglucosamine. (3R)-3-Hydroxytetradecanoyl-[acyl-carrier protein] + UDP-N-acetyl-alpha-D-glucosamine <=> Acyl-carrier protein + UDP-3-O-(3-hydroxytetradecanoyl)-N-acetylglucosamine (R04567, EC 2.3.1.129). Catalysed by UDP-N-acetylglucosamine acyltransferase: EW15_1819.
- UDP-3-O-(3-hydroxytetradecanoyl)-N-acetylglucosamine <=> UDP-3-O-(3-hydroxytetradecanoyl)-D-glucosamine. UDP-3-O-(3-hydroxytetradecanoyl)-N-acetylglucosamine + H2O <=> UDP-3-O-(3-hydroxytetradecanoyl)-D-glucosamine + Acetate (R04587, EC 3.5.1.108). Catalysed by UDP-3-O-[3-hydroxymyristoyl] N-acetylglucosamine deacetylase: EW15_1821.
- UDP-3-O-(3-hydroxytetradecanoyl)-D-glucosamine <=> UDP-2,3-bis(3-hydroxytetradecanoyl)glucosamine. UDP-3-O-(3-hydroxytetradecanoyl)-D-glucosamine + (3R)-3-Hydroxytetradecanoyl-[acyl-carrier protein] <=> UDP-2,3-bis(3-hydroxytetradecanoyl)glucosamine + Acyl-carrier protein (R04550, EC 2.3.1.191). Catalysed by UDP-3-O-[3-hydroxymyristoyl] glucosamine N-acyltransferase: EW15_0878.
- UDP-2,3-bis(3-hydroxytetradecanoyl)glucosamine + Lipid X <=> Lipid A disaccharide. UDP-2,3-bis(3-hydroxytetradecanoyl)glucosamine + Lipid X <=> UDP + Lipid A disaccharide (R04606, EC 2.4.1.182). Catalysed by lipid-A-disaccharide synthase: EW15_1818.

This pathway is Metabolic pathways - Prochlorococcus sp. MIT 0801.
KEGG pathway prm01100
